Pathway: Metabolic pathways - Colletotrichum lupini (part 5 of 9)
KEGG pathway clup01100
Organism: Colletotrichum lupini (Eukaryotes > Fungi > Ascomycetes > Sordariomycetes)
The steps and any description are KEGG's general ones. This genome's genes are matched to them by orthology.
Only part of this genome's gene assignments is listed here.

Further reactions:
  3alpha,7alpha,12alpha-Trihydroxy-5beta-24-oxocholestanoyl-CoA <=> Choloyl-CoA. Propanoyl-CoA + Choloyl-CoA <=> CoA + 3alpha,7alpha,12alpha-Trihydroxy-5beta-24-oxocholestanoyl-CoA (R03719, EC 2.3.1.176). Catalysed by sterol carrier protein 2: CLUP02_01574.
  (25R)-3alpha,7alpha-Dihydroxy-5beta-cholestanoyl-CoA <=> (25S)-3alpha,7alpha-Dihydroxy-5beta-cholestanoyl-CoA (R08739, EC 5.1.99.4). Catalysed by alpha-methylacyl-CoA racemase: CLUP02_07885.
  3alpha,7alpha-Dihydroxy-5beta-24-oxocholestanoyl-CoA <=> Chenodeoxycholoyl-CoA. Propanoyl-CoA + Chenodeoxycholoyl-CoA <=> CoA + 3alpha,7alpha-Dihydroxy-5beta-24-oxocholestanoyl-CoA (R04811, EC 2.3.1.176). Catalysed by sterol carrier protein 2: CLUP02_01574.
  trans-Hex-2-enoyl-CoA <=> Hexanoyl-CoA. trans-Hex-2-enoyl-CoA + NADPH + H+ <=> Hexanoyl-CoA + NADP+ (R06985, EC 1.3.1.38). Catalysed by mitochondrial enoyl-[acyl-carrier protein] reductase / trans-2-enoyl-CoA reductase: CLUP02_08537.
  trans-Oct-2-enoyl-CoA <=> Octanoyl-CoA. Octanoyl-CoA + NADP+ <=> trans-Oct-2-enoyl-CoA + NADPH + H+ (R03776, EC 1.3.1.38). Catalysed by mitochondrial enoyl-[acyl-carrier protein] reductase / trans-2-enoyl-CoA reductase: CLUP02_08537.
  trans-Dec-2-enoyl-CoA <=> Decanoyl-CoA. Decanoyl-CoA + NADP+ <=> trans-Dec-2-enoyl-CoA + NADPH + H+ (R04753, EC 1.3.1.38). Catalysed by mitochondrial enoyl-[acyl-carrier protein] reductase / trans-2-enoyl-CoA reductase: CLUP02_08537.
  2-trans-Dodecenoyl-CoA <=> Lauroyl-CoA. Lauroyl-CoA + NADP+ <=> 2-trans-Dodecenoyl-CoA + NADPH + H+ (R03856, EC 1.3.1.38). Catalysed by mitochondrial enoyl-[acyl-carrier protein] reductase / trans-2-enoyl-CoA reductase: CLUP02_08537.
  trans-Tetradec-2-enoyl-CoA <=> Tetradecanoyl-CoA. Tetradecanoyl-CoA + NADP+ <=> trans-Tetradec-2-enoyl-CoA + NADPH + H+ (R03989, EC 1.3.1.38). Catalysed by mitochondrial enoyl-[acyl-carrier protein] reductase / trans-2-enoyl-CoA reductase: CLUP02_08537.
  trans-Hexadec-2-enoyl-CoA <=> Palmitoyl-CoA. Palmitoyl-CoA + NADP+ <=> trans-Hexadec-2-enoyl-CoA + NADPH + H+ (R01278, EC 1.3.1.38). Catalysed by mitochondrial enoyl-[acyl-carrier protein] reductase / trans-2-enoyl-CoA reductase: CLUP02_08537.
  Cycloartenol <=> 24-Methylidenecycloartanol. Cycloartenol + S-Adenosyl-L-methionine <=> 24-Methylidenecycloartanol + S-Adenosyl-L-homocysteine (R07481, EC 2.1.1.41). Catalysed by sterol 24-C-methyltransferase: CLUP02_08421, CLUP02_11674, CLUP02_11681.
  Obtusifoliol <=> 4alpha-Methyl-5alpha-ergosta-8,14,24(28)-trien-3beta-ol. Obtusifoliol + 3 [Reduced NADPH---hemoprotein reductase] + 3 Oxygen <=> 4alpha-Methyl-5alpha-ergosta-8,14,24(28)-trien-3beta-ol + Formate + 3 [Oxidized NADPH---hemoprotein reductase] + 4 H2O (R05731, EC 1.14.14.154). Catalysed by sterol 14alpha-demethylase: CLUP02_05423.
  4alpha-Methyl-5alpha-ergosta-8,14,24(28)-trien-3beta-ol <=> 4alpha-Methylfecosterol. 4alpha-Methyl-5alpha-ergosta-8,14,24(28)-trien-3beta-ol + NADPH + H+ <=> 4alpha-Methylfecosterol + NADP+ (R07483, EC 1.3.1.70). Catalysed by Delta14-sterol reductase: CLUP02_04618, CLUP02_11187.
  Delta7-Avenasterol <=> 5-Dehydroavenasterol. Delta7-Avenasterol + 2 Ferrocytochrome b5 + Oxygen + 2 H+ <=> 5-Dehydroavenasterol + 2 Ferricytochrome b5 + 2 H2O (R07486, EC 1.14.19.20). Catalysed by Delta7-sterol 5-desaturase: CLUP02_03571.
  5-Dehydroavenasterol <=> Isofucosterol (R07487, EC 1.3.1.21). Catalysed by 7-dehydrocholesterol reductase: CLUP02_17919.
  5-Dehydroepisterol <=> 24-Methylenecholesterol (R07492, EC 1.3.1.21). Catalysed by 7-dehydrocholesterol reductase: CLUP02_17919.
  3-Oxopropanoate <=> 3-Hydroxypropanoate. 3-Hydroxypropanoate + NADP+ <=> 3-Oxopropanoate + NADPH + H+ (R09289, EC 1.1.1.-). Catalysed by 3-hydroxy acid dehydrogenase / malonic semialdehyde reductase: CLUP02_17374.
  OPC8-CoA <=> trans-2-Enoyl-OPC8-CoA. OPC8-CoA + FAD <=> trans-2-Enoyl-OPC8-CoA + FADH2 (R07888, EC 1.3.3.6). Catalysed by acyl-CoA oxidase: CLUP02_11757.
  3-Oxo-OPC8-CoA <=> OPC6-CoA. OPC6-CoA + Acetyl-CoA <=> CoA + 3-Oxo-OPC8-CoA (R07891, EC 2.3.1.16). Catalysed by acetyl-CoA acyltransferase 1: CLUP02_15894, CLUP02_16388, CLUP02_17122.
  OPC6-CoA <=> trans-2-Enoyl-OPC6-CoA. OPC6-CoA + FAD <=> trans-2-Enoyl-OPC6-CoA + FADH2 (R07892, EC 1.3.3.6). Catalysed by acyl-CoA oxidase: CLUP02_11757.
  3-Oxo-OPC6-CoA <=> OPC4-CoA. OPC4-CoA + Acetyl-CoA <=> CoA + 3-Oxo-OPC6-CoA (R07895, EC 2.3.1.16). Catalysed by acetyl-CoA acyltransferase 1: CLUP02_15894, CLUP02_16388, CLUP02_17122.
  OPC4-CoA <=> trans-2-Enoyl-OPC4-CoA. OPC4-CoA + FAD <=> trans-2-Enoyl-OPC4-CoA + FADH2 (R07896, EC 1.3.3.6). Catalysed by acyl-CoA oxidase: CLUP02_11757.
  3-Oxo-OPC4-CoA <=> (+)-7-Isojasmonic acid CoA. (+)-7-Isojasmonic acid CoA + Acetyl-CoA <=> CoA + 3-Oxo-OPC4-CoA (R07899, EC 2.3.1.16). Catalysed by acetyl-CoA acyltransferase 1: CLUP02_15894, CLUP02_16388, CLUP02_17122.
  L-Phenylalanine <=> trans-Cinnamate. L-Phenylalanine <=> trans-Cinnamate + Ammonia (R00697, EC 4.3.1.24). Catalysed by phenylalanine ammonia-lyase: CLUP02_06377, CLUP02_16442.
  4-Coumarate <=> p-Coumaroyl-CoA. ATP + 4-Coumarate + CoA <=> AMP + Diphosphate + p-Coumaroyl-CoA (R01616, EC 6.2.1.12). Catalysed by 4-coumarate--CoA ligase: CLUP02_10695, CLUP02_14395.
  Pyruvate <=> Oxaloacetate. ATP + Pyruvate + HCO3- <=> ADP + Orthophosphate + Oxaloacetate (R00344, EC 6.4.1.1). Catalysed by pyruvate carboxylase: CLUP02_11871.
  Citrate <=> Acetyl-CoA. ATP + Citrate + CoA <=> ADP + Orthophosphate + Acetyl-CoA + Oxaloacetate (R00352, EC 2.3.3.8). Catalysed by ATP citrate (pro-S)-lyase: CLUP02_02185, CLUP02_02189.
  Norsolorinic acid <=> (1'S)-Averantin. (1'S)-Averantin + NADP+ <=> Norsolorinic acid + NADPH + H+ (R10309, EC 1.1.1.349). Catalysed by norsolorinic acid ketoreductase: CLUP02_11195, CLUP02_13454, CLUP02_15568.
  Versicolorin A <=> 6-Demethylsterigmatocystin (R10481). Catalysed by sterigmatocystin biosynthesis cytochrome P450 monooxygenase: CLUP02_08962.
  2-Oxoglutarate <=> L-Glutamate. L-Glutamate + NADP+ + H2O <=> 2-Oxoglutarate + Ammonia + NADPH + H+ (R00248, EC 1.4.1.4). Catalysed by glutamate dehydrogenase (NADP+): CLUP02_08341.
  D-Erythrose 4-phosphate + Glycerone phosphate <=> Sedoheptulose 1,7-bisphosphate. Sedoheptulose 1,7-bisphosphate <=> Glycerone phosphate + D-Erythrose 4-phosphate (R01829, EC 4.1.2.13). Catalysed by fructose-bisphosphate aldolase, class II: CLUP02_07287, CLUP02_14126, CLUP02_14331, CLUP02_16586, CLUP02_17620.
  GTP <=> Formamidopyrimidine nucleoside triphosphate. GTP + H2O <=> Formamidopyrimidine nucleoside triphosphate (R00428, EC 3.5.4.16). Catalysed by GTP cyclohydrolase IA: CLUP02_07136.
  Formamidopyrimidine nucleoside triphosphate <=> 2,5-Diaminopyrimidine nucleoside triphosphate. Formamidopyrimidine nucleoside triphosphate + H2O <=> 2,5-Diaminopyrimidine nucleoside triphosphate + Formate (R05046, EC 3.5.4.16). Catalysed by GTP cyclohydrolase IA: CLUP02_07136.
  2,5-Diaminopyrimidine nucleoside triphosphate <=> 2,5-Diamino-6-(5'-triphosphoryl-3',4'-trihydroxy-2'-oxopentyl)-amino-4-oxopyrimidine (R05048, EC 3.5.4.16). Catalysed by GTP cyclohydrolase IA: CLUP02_07136.
  2,5-Diamino-6-(5'-triphosphoryl-3',4'-trihydroxy-2'-oxopentyl)-amino-4-oxopyrimidine <=> 7,8-Dihydroneopterin 3'-triphosphate. 7,8-Dihydroneopterin 3'-triphosphate + H2O <=> 2,5-Diamino-6-(5'-triphosphoryl-3',4'-trihydroxy-2'-oxopentyl)-amino-4-oxopyrimidine (R04639, EC 3.5.4.16). Catalysed by GTP cyclohydrolase IA: CLUP02_07136.
  7,8-Dihydroneopterin 3'-triphosphate <=> 7,8-Dihydroneopterin. 7,8-Dihydroneopterin 3'-triphosphate + 3 H2O <=> 7,8-Dihydroneopterin + 3 Orthophosphate (R04620, EC 3.1.3.1). Catalysed by alkaline phosphatase: CLUP02_02646, CLUP02_06263; alkaline phosphatase D: CLUP02_04936, CLUP02_06656, CLUP02_07805, CLUP02_18268.
  6-(Hydroxymethyl)-7,8-dihydropterin <=> 6-Hydroxymethyl-7,8-dihydropterin diphosphate. ATP + 6-(Hydroxymethyl)-7,8-dihydropterin <=> AMP + 6-Hydroxymethyl-7,8-dihydropterin diphosphate (R03503, EC 2.7.6.3). Catalysed by 2-amino-4-hydroxy-6-hydroxymethyldihydropteridine diphosphokinase / dihydropteroate synthase: CLUP02_17543.
  6-(Hydroxymethyl)-7,8-dihydropterin <=> Dihydropteroate. 6-(Hydroxymethyl)-7,8-dihydropterin + 4-Aminobenzoate <=> Dihydropteroate + H2O (R03066, EC 2.5.1.15). Catalysed by 2-amino-4-hydroxy-6-hydroxymethyldihydropteridine diphosphokinase / dihydropteroate synthase: CLUP02_17543.
  6-Hydroxymethyl-7,8-dihydropterin diphosphate <=> Dihydropteroate. 6-Hydroxymethyl-7,8-dihydropterin diphosphate + 4-Aminobenzoate <=> Diphosphate + Dihydropteroate (R03067, EC 2.5.1.15). Catalysed by 2-amino-4-hydroxy-6-hydroxymethyldihydropteridine diphosphokinase / dihydropteroate synthase: CLUP02_17543.
  Dihydropteroate <=> Dihydrofolate. ATP + Dihydropteroate + L-Glutamate <=> ADP + Orthophosphate + Dihydrofolate (R02237, EC 6.3.2.17). Catalysed by folylpolyglutamate synthase: CLUP02_13464.
  S-Adenosylmethioninamine <=> 5'-Methylthioadenosine. S-Adenosylmethioninamine + Putrescine <=> 5'-Methylthioadenosine + Spermidine (R01920, EC 2.5.1.16). Catalysed by spermidine synthase: CLUP02_10867.
  5'-Methylthioadenosine <=> S-Methyl-5-thio-D-ribose 1-phosphate. 5'-Methylthioadenosine + Orthophosphate <=> Adenine + S-Methyl-5-thio-D-ribose 1-phosphate (R01402, EC 2.4.2.28). Catalysed by 5'-methylthioadenosine phosphorylase: CLUP02_00305.
  S-Methyl-5-thio-D-ribose 1-phosphate <=> S-Methyl-5-thio-D-ribulose 1-phosphate (R04420, EC 5.3.1.23). Catalysed by methylthioribose-1-phosphate isomerase: CLUP02_11579.
  2,3-Diketo-5-methylthiopentyl-1-phosphate <=> 1,2-Dihydroxy-5-(methylthio)pent-1-en-3-one. 2,3-Diketo-5-methylthiopentyl-1-phosphate + H2O <=> 1,2-Dihydroxy-5-(methylthio)pent-1-en-3-one + Orthophosphate (R07395, EC 3.1.3.77). Catalysed by enolase-phosphatase E1: CLUP02_03561.
  1,2-Dihydroxy-5-(methylthio)pent-1-en-3-one <=> 4-Methylthio-2-oxobutanoic acid. 1,2-Dihydroxy-5-(methylthio)pent-1-en-3-one + Oxygen <=> 4-Methylthio-2-oxobutanoic acid + Formate (R07364, EC 1.13.11.54). Catalysed by 1,2-dihydroxy-3-keto-5-methylthiopentene dioxygenase: CLUP02_03522.
  trans-Anhydromevalonate 5-phosphate <=> Isopentenyl phosphate. trans-Anhydromevalonate 5-phosphate <=> Isopentenyl phosphate + CO2 (R12895, EC 4.1.1.126). Catalysed by flavin prenyltransferase: CLUP02_14533.
  Dolichyl phosphate D-mannose + [Protein]-L-serine <=> (Man)1 (Ser/Thr)1. Dolichyl phosphate D-mannose + [Protein]-L-serine <=> Dolichyl phosphate + G13027 (R07620, EC 2.4.1.109). Catalysed by dolichyl-phosphate-mannose-protein mannosyltransferase: CLUP02_00697, CLUP02_05932, CLUP02_14748.
  5-Oxopentanoate <=> Glutarate. 5-Oxopentanoate + NAD+ + H2O <=> Glutarate + NADH + H+ (R02401, EC 1.2.1.20). Catalysed by succinate-semialdehyde dehydrogenase / glutarate-semialdehyde dehydrogenase: CLUP02_02157, CLUP02_04925, CLUP02_05056, CLUP02_13476.
  Glutaryl-CoA <=> Crotonoyl-CoA. Glutaryl-CoA + Electron-transferring flavoprotein <=> Crotonoyl-CoA + Reduced electron-transferring flavoprotein + CO2 (R02488, EC 1.3.8.6). Catalysed by glutaryl-CoA dehydrogenase: CLUP02_12946.
  D-Glycerate <=> 2-Phospho-D-glycerate. D-Glycerate + ATP <=> 2-Phospho-D-glycerate + ADP (R08572, EC 2.7.1.165). Catalysed by glycerate 2-kinase: CLUP02_15834.
  3-Ketoglutaryl-[acp] methyl ester <=> 3-Hydroxyglutaryl-[acp] methyl ester. 3-Ketoglutaryl-[acp] methyl ester + NADPH + H+ <=> 3-Hydroxyglutaryl-[acp] methyl ester + NADP+ (R10116, EC 1.1.1.100). Catalysed by 3-oxoacyl-[acyl-carrier protein] reductase: CLUP02_01553, CLUP02_10818, CLUP02_11952, CLUP02_13084, CLUP02_15547, CLUP02_16197.
  3-Ketopimeloyl-[acp] methyl ester <=> 3-Hydroxypimeloyl-[acp] methyl ester. 3-Ketopimeloyl-[acp] methyl ester + NADPH + H+ <=> 3-Hydroxypimeloyl-[acp] methyl ester + NADP+ (R10120, EC 1.1.1.100). Catalysed by 3-oxoacyl-[acyl-carrier protein] reductase: CLUP02_01553, CLUP02_10818, CLUP02_11952, CLUP02_13084, CLUP02_15547, CLUP02_16197.
  1-Phosphatidyl-D-myo-inositol <=> (GlcNAc)1 (Ino-P)1. UDP-N-acetyl-D-glucosamine + 1-Phosphatidyl-D-myo-inositol <=> UDP + G00143 (R05916, EC 2.4.1.198). Catalysed by phosphatidylinositol N-acetylglucosaminyltransferase subunit A: CLUP02_01578; phosphatidylinositol N-acetylglucosaminyltransferase subunit H: CLUP02_01220.
  (GlcNAc)1 (Ino-P)1 <=> (GlcN)1 (Ino-P)1. G00143 + H2O <=> G00144 + Acetate (R05917, EC 3.5.1.89). Catalysed by N-acetylglucosaminylphosphatidylinositol deacetylase: CLUP02_02550.
  (GlcN)1 (Ino(acyl)-P)1 (Man)2 <=> (GlcN)1 (Ino(acyl)-P)1 (Man)2 (EtN)1 (P)1. G13128 + Phosphatidylethanolamine <=> G00148 + 1,2-Diacyl-sn-glycerol (R12351, EC 2.7.-.-). Catalysed by GPI ethanolamine phosphate transferase 1: CLUP02_14873.
  (GlcN)1 (Ino(acyl)-P)1 (Man)3 (EtN)1 (P)1 <=> (GlcN)1 (Ino(acyl)-P)1 (Man)3 (EtN)2 (P)2. Phosphatidylethanolamine + G00149 <=> 1,2-Diacyl-sn-glycerol + G13044 (R08107, EC 2.7.-.-). Catalysed by GPI ethanolamine phosphate transferase 2/3 subunit F: CLUP02_10527; GPI ethanolamine phosphate transferase 3 subunit O: CLUP02_03283.
  (GlcN)1 (Ino(acyl)-P)1 (Man)3 (EtN)2 (P)2 <=> (GlcN)1 (Ino(acyl)-P)1 (Man)3 (EtN)3 (P)3. Phosphatidylethanolamine + G13044 <=> 1,2-Diacyl-sn-glycerol + G13152 (R12702, EC 2.7.-.-). Catalysed by GPI ethanolamine phosphate transferase 2/3 subunit F: CLUP02_10527; ethanolamine phosphate transferase 2 subunit G: CLUP02_03579.
  4-Hydroxy-3-polyprenylbenzoate <=> 2-Polyprenylphenol. 2-Polyprenylphenol + CO2 <=> 4-Hydroxy-3-polyprenylbenzoate (R04985, EC 4.1.1.98). Catalysed by flavin prenyltransferase: CLUP02_14533.
  5-Methoxy-2-methyl-3-(all-trans-polyprenyl)benzene-1,4-diol <=> 3-Demethylubiquinol. 5-Methoxy-2-methyl-3-(all-trans-polyprenyl)benzene-1,4-diol + Reduced acceptor + Oxygen <=> 3-Demethylubiquinol + Acceptor + H2O (R12067, EC 1.14.99.60). Catalysed by 3-demethoxyubiquinol 3-hydroxylase: CLUP02_10502.
  L-Aspartate 4-semialdehyde <=> (2S,4S)-4-Hydroxy-2,3,4,5-tetrahydrodipicolinate. L-Aspartate 4-semialdehyde + Pyruvate <=> (2S,4S)-4-Hydroxy-2,3,4,5-tetrahydrodipicolinate + H2O (R10147, EC 4.3.3.7). Catalysed by 4-hydroxy-tetrahydrodipicolinate synthase: CLUP02_15829.
  (GlcNAc)4 (Man)3 (Asn)1 <=> (GlcNAc)5 (Man)3 (Asn)1. UDP-N-acetyl-D-glucosamine + G00015 <=> UDP + G00019 (R05986, EC 2.4.1.144). Catalysed by beta-1,4-mannosyl-glycoprotein beta-1,4-N-acetylglucosaminyltransferase: CLUP02_06150.
  (GlcA)2 (GlcN)1 (GlcNAc)1 (S)3 <=> (GlcA)2 (GlcN)1 (GlcNAc)1 (S)2. G13036 + H2O <=> G13037 + Sulfate (R07814, EC 3.10.1.1). Catalysed by N-sulfoglucosamine sulfohydrolase: CLUP02_09919.
  (GlcA)2 (GlcNAc)1 (S)1 <=> (GlcA)1 (GlcNAc)1 (S)1. G13040 + H2O <=> G09660 + D-Glucuronate (R07818, EC 3.2.1.31). Catalysed by beta-glucuronidase: CLUP02_07577.
  5-Carboxy-2-pentenoyl-CoA <=> (3S)-3-Hydroxyadipyl-CoA. 5-Carboxy-2-pentenoyl-CoA + H2O <=> (3S)-3-Hydroxyadipyl-CoA (R06942, EC 4.2.1.17). Catalysed by enoyl-CoA hydratase: CLUP02_02940.
  (3S)-3-Hydroxyadipyl-CoA <=> 3-Oxoadipyl-CoA. (3S)-3-Hydroxyadipyl-CoA + NAD+ <=> 3-Oxoadipyl-CoA + NADH + H+ (R06941, EC 1.1.1.157). Catalysed by 3-hydroxybutyryl-CoA dehydrogenase: CLUP02_08143.
  Coproporphyrin III <=> Fe-coproporphyrin III. Fe-coproporphyrin III + 2 H+ <=> Coproporphyrin III + Fe2+ (R11329, EC 4.99.1.9). Catalysed by protoporphyrin/coproporphyrin ferrochelatase: CLUP02_15298.
  2-Methylcitrate <=> (Z)-But-2-ene-1,2,3-tricarboxylate. 2-Methylcitrate <=> (Z)-But-2-ene-1,2,3-tricarboxylate + H2O (R04424, EC 4.2.1.79). Catalysed by 2-methylcitrate dehydratase: CLUP02_08892.
  (2S,3R)-3-Hydroxybutane-1,2,3-tricarboxylate <=> Succinate. (2S,3R)-3-Hydroxybutane-1,2,3-tricarboxylate <=> Pyruvate + Succinate (R00409, EC 4.1.3.30). Catalysed by isocitrate/methylisocitrate lyase: CLUP02_09416, CLUP02_10778.
  D-Fructose 6-phosphate <=> D-Mannose 6-phosphate. D-Mannose 6-phosphate <=> D-Fructose 6-phosphate (R00772, EC 5.3.1.8). Catalysed by mannose-6-phosphate isomerase: CLUP02_11231, CLUP02_15524.
  Oxaloacetate <=> L-Aspartate. L-Aspartate + 2-Oxoglutarate <=> Oxaloacetate + L-Glutamate (R00355, EC 2.6.1.1). Catalysed by aspartate aminotransferase, cytoplasmic: CLUP02_02929, CLUP02_06484, CLUP02_15372; aspartate aminotransferase, mitochondrial: CLUP02_00629.
  Glycine <=> 5-Aminolevulinate. Succinyl-CoA + Glycine <=> 5-Aminolevulinate + CoA + CO2 (R00830, EC 2.3.1.37). Catalysed by 5-aminolevulinate synthase: CLUP02_03608.
  N-Acetyl-L-citrulline <=> L-Citrulline. N-Acetyl-L-citrulline + H2O <=> Acetate + L-Citrulline (R09107, EC 3.5.1.16). Catalysed by acetylornithine deacetylase: CLUP02_11578.
  Acetate <=> Acetyl phosphate. ATP + Acetate <=> ADP + Acetyl phosphate (R00315, EC 2.7.2.1). Catalysed by acetate kinase: CLUP02_12522.
  Acetate <=> Acetyl-CoA. ATP + Acetate + CoA <=> AMP + Diphosphate + Acetyl-CoA (R00235, EC 6.2.1.1). Catalysed by acetyl-CoA synthetase: CLUP02_01310.
  L-Gulonate <=> L-Gulono-1,4-lactone. L-Gulono-1,4-lactone + H2O <=> L-Gulonate (R02933, EC 3.1.1.17). Catalysed by gluconolactonase: CLUP02_09933, CLUP02_12650, CLUP02_14332, CLUP02_18180.
  2-Oxo-3-hydroxy-4-phosphobutanoate <=> O-Phospho-4-hydroxy-L-threonine. O-Phospho-4-hydroxy-L-threonine + 2-Oxoglutarate <=> 2-Oxo-3-hydroxy-4-phosphobutanoate + L-Glutamate (R05085, EC 2.6.1.52). Catalysed by phosphoserine aminotransferase: CLUP02_07970.
  Pyridoxine phosphate <=> Pyridoxal phosphate. Pyridoxine phosphate + Oxygen <=> Hydrogen peroxide + Pyridoxal phosphate (R00278, EC 1.4.3.5). Catalysed by pyridoxamine 5'-phosphate oxidase: CLUP02_17472, CLUP02_18008.
  D-Galactonate <=> 2-Dehydro-3-deoxy-D-galactonate. D-Galactonate <=> 2-Dehydro-3-deoxy-D-galactonate + H2O (R03033, EC 4.2.1.6). Catalysed by galactonate dehydratase: CLUP02_15679, CLUP02_16845.
  Glycine + NAD+ <=> ADP-5-ethyl-4-methylthiazole-2-carboxylate. NAD+ + Glycine + [Protein]-L-cysteine <=> ADP-5-ethyl-4-methylthiazole-2-carboxylate + Nicotinamide + [Protein]-dehydroalanine + 3 H2O (R10685, EC 2.4.2.60). Catalysed by cysteine-dependent adenosine diphosphate thiazole synthase: CLUP02_16278.
  Thiamin monophosphate <=> Thiamine. Thiamin monophosphate + H2O <=> Thiamine + Orthophosphate (R02135, EC 3.1.3.1, 3.1.3.2). Catalysed by alkaline phosphatase: CLUP02_02646, CLUP02_06263; acid phosphatase: CLUP02_03629, CLUP02_05116, CLUP02_17207; low molecular weight phosphotyrosine protein phosphatase: CLUP02_11252.
  Thiamine <=> Thiamin diphosphate. ATP + Thiamine <=> AMP + Thiamin diphosphate (R00619, EC 2.7.6.2). Catalysed by thiamine pyrophosphokinase: CLUP02_15855.
  L-Tryptophan <=> Tryptamine. L-Tryptophan <=> Tryptamine + CO2 (R00685, EC 4.1.1.105, 4.1.1.28). Catalysed by aromatic-L-amino-acid/L-tryptophan decarboxylase: CLUP02_15233.
  2-trans,6-trans-Farnesal <=> Farnesoic acid. 2-trans,6-trans-Farnesal + NAD+ + H2O <=> Farnesoic acid + NADH + H+ (R08146, EC 1.2.1.3). Catalysed by aldehyde dehydrogenase (NAD+): CLUP02_01435, CLUP02_02053, CLUP02_14397, CLUP02_17224.
  5,6-Dihydrouracil <=> 3-Ureidopropionate. 5,6-Dihydrouracil + H2O <=> 3-Ureidopropionate (R02269, EC 3.5.2.2). Catalysed by dihydropyrimidinase: CLUP02_00557.
  (R)-5,6-Dihydrothymine <=> (R)-3-Ureidoisobutyrate. (R)-5,6-Dihydrothymine + H2O <=> (R)-3-Ureidoisobutyrate (R03055, EC 3.5.2.2). Catalysed by dihydropyrimidinase: CLUP02_00557.
  Amylose <=> Starch (R02110, EC 2.4.1.18). Catalysed by 1,4-alpha-glucan branching enzyme: CLUP02_00717.
  L-Threonine <=> 2-Oxobutanoate. L-Threonine <=> 2-Oxobutanoate + Ammonia (R00996, EC 4.3.1.19). Catalysed by threonine dehydratase: CLUP02_10335, CLUP02_12220, CLUP02_14179; L-serine/L-threonine ammonia-lyase: CLUP02_07693.
  (Gal)1 (GlcNAc)2 (S)1 <=> (Gal)1 (GlcNAc)1 (S)1. G13074 + H2O <=> G01391 + N-Acetyl-D-glucosamine (R07809, EC 3.2.1.52). Catalysed by hexosaminidase: CLUP02_05330, CLUP02_09733, CLUP02_15717.
  (Gal)1 (GlcNAc)2 (S)2 <=> (Gal)1 (GlcNAc)1 (S)1. G13073 + H2O <=> G01391 + N-Acetyl-D-glucosamine 6-sulfate (R07810, EC 3.2.1.52). Catalysed by hexosaminidase: CLUP02_05330, CLUP02_09733, CLUP02_15717.
  L-Cystathionine <=> L-Cysteine. L-Cystathionine + H2O <=> L-Cysteine + Ammonia + 2-Oxobutanoate (R01001, EC 4.4.1.1). Catalysed by cystathionine gamma-lyase: CLUP02_12256.
  dUMP <=> dTMP. dUMP + 5,10-Methylenetetrahydrofolate <=> Dihydrofolate + dTMP (R02101, EC 2.1.1.45). Catalysed by thymidylate synthase: CLUP02_18183.
  L-Tyrosine <=> Tyramine. L-Tyrosine <=> Tyramine + CO2 (R00736, EC 4.1.1.28). Catalysed by aromatic-L-amino-acid/L-tryptophan decarboxylase: CLUP02_15233.
  (2R)-3-Sulfolactate <=> 3-Sulfopyruvate. (2R)-3-Sulfolactate + NAD+ <=> 3-Sulfopyruvate + NADH + H+ (R07136, EC 1.1.1.37). Catalysed by malate dehydrogenase: CLUP02_03575, CLUP02_07003, CLUP02_15872.
  UDP-glucose <=> Amylose. UDP-glucose + Amylose <=> UDP + Amylose (R00292, EC 2.4.1.11). Catalysed by glycogen synthase: CLUP02_07822.
  8-Amino-7-(carboxyamino)nonanoate <=> Dethiobiotin. 8-Amino-7-(carboxyamino)nonanoate + ATP <=> Dethiobiotin + ADP + Orthophosphate (R12934, EC 6.3.3.3). Catalysed by bifunctional dethiobiotin synthetase / spermidine---8-amino-7-oxononanoate transaminase: CLUP02_08485.
  N-Acetyl-alpha-D-galactosamine 1-phosphate <=> UDP-N-acetyl-D-galactosamine. UTP + N-Acetyl-alpha-D-galactosamine 1-phosphate <=> Diphosphate + UDP-N-acetyl-D-galactosamine (R10183, EC 2.7.7.83). Catalysed by UDP-N-acetylglucosamine/UDP-N-acetylgalactosamine diphosphorylase: CLUP02_13701.
  Lycopene <=> gamma-Carotene (R05341, EC 5.5.1.19). Catalysed by 15-cis-phytoene synthase / lycopene beta-cyclase: CLUP02_08751.
  Testosterone <=> Dihydrotestosterone. Dihydrotestosterone + NADP+ <=> Testosterone + NADPH + H+ (R02497, EC 1.3.1.22). Catalysed by 3-oxo-5-alpha-steroid 4-dehydrogenase 3 / polyprenol reductase: CLUP02_03727.
  1D-myo-Inositol 3-phosphate <=> myo-Inositol. 1D-myo-Inositol 3-phosphate + H2O <=> myo-Inositol + Orthophosphate (R01187, EC 3.1.3.25). Catalysed by myo-inositol-1(or 4)-monophosphatase: CLUP02_14469.
  5-Hydroxy-L-tryptophan <=> Serotonin. 5-Hydroxy-L-tryptophan <=> Serotonin + CO2 (R02701, EC 4.1.1.28). Catalysed by aromatic-L-amino-acid/L-tryptophan decarboxylase: CLUP02_15233.
  (S)-Malate <=> Pyruvate + CO2. (S)-Malate + NADP+ <=> Pyruvate + CO2 + NADPH + H+ (R00216, EC 1.1.1.40). Catalysed by malate dehydrogenase (oxaloacetate-decarboxylating)(NADP+): CLUP02_07770.
  D-erythro-3-Methylmalate <=> 2-Oxobutanoate. 2-Oxobutanoate + CO2 + NADH + H+ <=> D-erythro-3-Methylmalate + NAD+ (R00994, EC 1.1.1.85). Catalysed by 3-isopropylmalate dehydrogenase: CLUP02_02299, CLUP02_06950.
  Catechol <=> cis,cis-Muconate. Catechol + Oxygen <=> cis,cis-Muconate (R00817, EC 1.13.11.1). Catalysed by catechol 1,2-dioxygenase: CLUP02_01800, CLUP02_02036.
  [Lipoyl-carrier protein E2]-N6-octanoyl-L-lysine <=> Enzyme N6-(dihydrolipoyl)lysine. [Lipoyl-carrier protein E2]-N6-octanoyl-L-lysine + [Fe-S] cluster scaffold protein carrying a [4Fe-4S]2+ cluster + 2 S-Adenosyl-L-methionine + 2 Reduced [2Fe-2S] ferredoxin + 8 H+ <=> Enzyme N6-(dihydrolipoyl)lysine + [Fe-S] cluster scaffold protein + 2 Hydrogen sulfide + 4 Fe2+ + 2 L-Methionine + 2 5'-Deoxyadenosine + 2 Oxidized [2Fe-2S] ferredoxin (R12423, EC 2.8.1.8). Catalysed by lipoyl synthase: CLUP02_09307.
  2,5-Dioxopentanoate <=> 2-Oxoglutarate. 2,5-Dioxopentanoate + NADP+ + H2O <=> 2-Oxoglutarate + NADPH + H+ (R00264, EC 1.2.1.3). Catalysed by aldehyde dehydrogenase (NAD+): CLUP02_01435, CLUP02_02053, CLUP02_14397, CLUP02_17224.
  Guanine <=> Xanthine. Guanine + H2O <=> Xanthine + Ammonia (R01676, EC 3.5.4.3). Catalysed by guanine deaminase: CLUP02_06991, CLUP02_17679.
  dTDP-4-oxo-6-deoxy-D-glucose <=> dTDP-4-amino-4,6-dideoxy-D-galactose. dTDP-4-amino-4,6-dideoxy-D-galactose + 2-Oxoglutarate <=> dTDP-4-oxo-6-deoxy-D-glucose + L-Glutamate (R04438, EC 2.6.1.59). Catalysed by dTDP-4-amino-4,6-dideoxygalactose transaminase: CLUP02_04718.
  gamma-Carotene <=> beta-Carotene (R03824, EC 5.5.1.19). Catalysed by 15-cis-phytoene synthase / lycopene beta-cyclase: CLUP02_08751.
  Prephenate <=> 3-(4-Hydroxyphenyl)pyruvate. Prephenate + NADP+ <=> 3-(4-Hydroxyphenyl)pyruvate + CO2 + NADPH + H+ (R01730, EC 1.3.1.13). Catalysed by prephenate dehydrogenase (NADP+): CLUP02_02649.
  1D-myo-Inositol 1,3,4,5,6-pentakisphosphate <=> Phytic acid. Phytic acid + ADP <=> 1D-myo-Inositol 1,3,4,5,6-pentakisphosphate + ATP (R05202, EC 2.7.1.158). Catalysed by inositol-pentakisphosphate 2-kinase: CLUP02_03981.
  alpha-D-Glucose 6-phosphate <=> D-Glucose 1-phosphate. D-Glucose 1-phosphate <=> alpha-D-Glucose 6-phosphate (R00959, EC 5.4.2.2). Catalysed by phosphoglucomutase: CLUP02_12194.
  Phosphatidylethanolamine <=> Phosphatidyl-N-methylethanolamine. S-Adenosyl-L-methionine + Phosphatidylethanolamine <=> S-Adenosyl-L-homocysteine + Phosphatidyl-N-methylethanolamine (R02056, EC 2.1.1.17). Catalysed by phosphatidylethanolamine N-methyltransferase: CLUP02_17329.
  L-Arogenate <=> L-Phenylalanine. L-Arogenate <=> L-Phenylalanine + H2O + CO2 (R00691, EC 4.2.1.51, 4.2.1.91). Catalysed by cyclohexadienyl dehydratase: CLUP02_13230; prephenate dehydratase: CLUP02_03124.
  L-Glutamate 5-semialdehyde <=> L-Glutamate. L-Glutamate 5-semialdehyde + NADP+ + H2O <=> L-Glutamate + NADPH + H+ (R13148, EC 1.2.1.88). Catalysed by 1-pyrroline-5-carboxylate dehydrogenase: CLUP02_01712, CLUP02_07972, CLUP02_12344.
  UDP-glucuronate <=> UDP-D-xylose. UDP-glucuronate <=> UDP-D-xylose + CO2 (R01384, EC 4.1.1.35). Catalysed by UDP-glucuronate decarboxylase: CLUP02_04723.
  myo-Inositol <=> D-Glucuronate. myo-Inositol + Oxygen <=> D-Glucuronate + H2O (R01184, EC 1.13.99.1). Catalysed by inositol oxygenase: CLUP02_15764.
  O-Acetyl-L-serine + Hydrogen sulfide <=> L-Cysteine. O-Acetyl-L-serine + Hydrogen sulfide <=> L-Cysteine + Acetate (R00897, EC 2.5.1.47). Catalysed by cysteine synthase: CLUP02_03988, CLUP02_13667; O-acetylhomoserine/O-acetylserine sulfhydrylase: CLUP02_16821.
  N-Acylsphingosine <=> Glucosylceramide. UDP-glucose + N-Acylsphingosine <=> UDP + Glucosylceramide (R01497, EC 2.4.1.80). Catalysed by ceramide glucosyltransferase: CLUP02_07507.
  Sphingosine <=> Sphingosine 1-phosphate. Sphingosine + ATP <=> Sphingosine 1-phosphate + ADP (R01926, EC 2.7.1.91). Catalysed by sphingosine kinase: CLUP02_05144.
  Betaine aldehyde <=> Betaine. Betaine aldehyde + NAD+ + H2O <=> Betaine + NADH + 2 H+ (R02565, EC 1.2.1.8). Catalysed by betaine-aldehyde dehydrogenase: CLUP02_10396.
  Betaine aldehyde <=> Betaine. Betaine aldehyde + NADP+ + H2O <=> Betaine + NADPH + 2 H+ (R02566, EC 1.2.1.8). Catalysed by betaine-aldehyde dehydrogenase: CLUP02_10396.
  Hexadecanoic acid <=> Palmitoyl-CoA. ATP + Hexadecanoic acid + CoA <=> AMP + Palmitoyl-CoA + Diphosphate (R01280, EC 6.2.1.3). Catalysed by long-chain-fatty-acid---CoA ligase: CLUP02_00404, CLUP02_00688, CLUP02_17365.
  Ubiquinone + NADH + H+ => Ubiquinol + NAD+. Ubiquinone + NADH + H+ + 4 H+ <=> Ubiquinol + NAD+ + 4 H+ (R11945, EC 7.1.1.2). Catalysed by NADH-ubiquinone oxidoreductase chain 1: nad1 (AYB75_mgp14); NADH-ubiquinone oxidoreductase chain 2: nad2 (AYB75_mgp06); NADH-ubiquinone oxidoreductase chain 3: nad3 (AYB75_mgp07); NADH-ubiquinone oxidoreductase chain 4: nad4 (AYB75_mgp15); NADH-ubiquinone oxidoreductase chain 4L: nad4L (AYB75_mgp10); NADH-ubiquinone oxidoreductase chain 5: nad5 (AYB75_mgp11); NADH-ubiquinone oxidoreductase chain 6: nad6 (AYB75_mgp04); NADH dehydrogenase (ubiquinone) Fe-S protein 1: CLUP02_01230; NADH dehydrogenase (ubiquinone) Fe-S protein 2: CLUP02_05252; NADH dehydrogenase (ubiquinone) Fe-S protein 3: CLUP02_00215; NADH dehydrogenase (ubiquinone) Fe-S protein 7: CLUP02_11696; NADH dehydrogenase (ubiquinone) Fe-S protein 8: CLUP02_07062; NADH dehydrogenase (ubiquinone) flavoprotein 1: CLUP02_00259; NADH dehydrogenase (ubiquinone) flavoprotein 2: CLUP02_10697.
  Ubiquinone + Succinate <=> Ubiquinol + Fumarate (R13223, EC 1.3.5.1). Catalysed by succinate dehydrogenase (ubiquinone) flavoprotein subunit: CLUP02_05482; succinate dehydrogenase (ubiquinone) iron-sulfur subunit: CLUP02_05484.
  D-Ribose 5-phosphate <=> 5-Phospho-alpha-D-ribose 1-diphosphate. ATP + D-Ribose 5-phosphate <=> AMP + 5-Phospho-alpha-D-ribose 1-diphosphate (R01049, EC 2.7.6.1). Catalysed by ribose-phosphate pyrophosphokinase: CLUP02_01224, CLUP02_01514, CLUP02_15470.
  (Glc)3 (GlcNAc)2 (Man)9 (PP-Dol)1 + Protein asparagine <=> Dolichyl diphosphate + (Glc)3 (GlcNAc)2 (Man)9 (Asn)1. Protein asparagine + G00008 <=> Dolichyl diphosphate + G00009 (R05976, EC 2.4.99.18). Catalysed by dolichyl-diphosphooligosaccharide---protein glycosyltransferase: CLUP02_12297; dolichyl-diphosphooligosaccharide---protein glycosyltransferase subunit DAD1/OST2: CLUP02_05795; dolichyl-diphosphooligosaccharide---protein glycosyltransferase subunit DDOST/WBP1: CLUP02_08980.
  ADP + Orthophosphate <=> ATP + H2O. ATP + H2O <=> ADP + Orthophosphate (R00086, EC 3.6.1.5). Catalysed by Golgi apyrase: CLUP02_17383.
  D-Ribose 5-phosphate + D-Glyceraldehyde 3-phosphate + L-Glutamine <=> Pyridoxal phosphate. D-Ribose 5-phosphate + D-Glyceraldehyde 3-phosphate + L-Glutamine <=> Pyridoxal phosphate + L-Glutamate + 3 H2O + Orthophosphate (R10089, EC 4.3.3.6). Catalysed by pyridoxal 5'-phosphate synthase pdxS subunit: CLUP02_07023; pyridoxal 5'-phosphate synthase pdxT subunit: CLUP02_07021.
  2-Oxoadipate <=> Glutaryl-CoA. 2-Oxoadipate + CoA + NAD+ <=> Glutaryl-CoA + CO2 + NADH + H+ (R01933, EC 1.2.1.-). Catalysed by dihydrolipoyl dehydrogenase: CLUP02_06189; 2-oxoglutarate dehydrogenase E2 component (dihydrolipoamide succinyltransferase): CLUP02_04918.
  3-Dehydroshikimate <=> 3,4-Dihydroxybenzoate. 3-Dehydroshikimate <=> 3,4-Dihydroxybenzoate + H2O (R01627, EC 4.2.1.118). Catalysed by 3-dehydroshikimate dehydratase: CLUP02_14467.
